Folate Metabolism in an organism or community that the file does not name
Subsystem of NP_bin_60_pep (JianfengLiu1/Biohydrogen_GEMs_iMeta), a genome-scale metabolic model of an organism or community that the file does not name. It holds 12 reactions and 13 genes.
The model file names no subsystems; reactions are grouped by the subsystem or pathway that their identifiers have in BiGG, VMH, KEGG or MetaCyc, so a group may be only a fragment of its pathway.

1. Alkaline phosphatase  Dihydroneopterin (AKP1), EC 3.1.3.1
   2-Amino-4-hydroxy-6-(erythro-1,2,3-trihydroxypropyl)dihydropteridine triphosphate + 3 H2O → Dihydroneopterin + 2 H+ + 3 Phosphate  (cytosol)
   Genes: NP_bin_60_GM000280

2. Folate reductase (FOLR2), EC 1.5.1.3
   Folate + NADPH + H+ → 7,8-Dihydrofolate + NADP+  (cytosol)
   Genes: NP_bin_60_GM001758

3. Formimidoyltransferase cyclodeaminase reversible (FTCD), EC 4.3.1.4
   5-Formiminotetrahydrofolate + 2 H+ → 5,10-Methenyltetrahydrofolate + Ammonium  (cytosol)
   Genes: NP_bin_60_GM001148

4. Methenyltetrahydrofolate cyclohydrolase (MTHFC), EC 1.5.1.15, 3.5.4.9
   H2O + 5,10-Methenyltetrahydrofolate ⇌ 10-Formyltetrahydrofolate + H+  (cytosol)
   Genes: NP_bin_60_GM001571

5. Methylenetetrahydrofolate dehydrogenase (NADP) (MTHFD), EC 1.5.1.5
   5,10-Methylenetetrahydrofolate + NADP+ ⇌ 5,10-Methenyltetrahydrofolate + NADPH  (cytosol)
   Genes: NP_bin_60_GM001571

6. Tetrahydrofolate aminomethyltransferase (THFAT), EC 2.1.2.10
   H2O + 5,10-Methenyltetrahydrofolate → 5-Formyltetrahydrofolate + H+  (cytosol)
   Genes: NP_bin_60_GM001302

7. 5 formethyltetrahydrofolate cyclo ligase (FTHFCL), EC 6.3.3.2
   5-Formyltetrahydrofolate + ATP → ADP + 5,10-Methenyltetrahydrofolate + Phosphate  (cytosol)

8. Formate-tetrahydrofolate ligase (FTHFLi), EC 6.3.4.3
   ATP + Formate + 5,6,7,8-Tetrahydrofolate → 10-Formyltetrahydrofolate + ADP + Phosphate  (cytosol)
   Genes: NP_bin_60_GM001089

9. Glycolaldehyde dehydrogenase (GCALDD), EC 1.2.1.21
   Glycolaldehyde + H2O + NAD+ → Glycolate + 2 H+ + NADH  (cytosol)
   Genes: NP_bin_60_GM001353

10. Glycine Cleavage System (GLYCL), EC 1.4.4.2, 1.8.1.4, 2.1.2.10
   Glycine + NAD+ + 5,6,7,8-Tetrahydrofolate → CO2 + 5,10-Methylenetetrahydrofolate + NADH + Ammonium  (cytosol)
   Genes: NP_bin_60_GM000056 or (NP_bin_60_GM000056 and NP_bin_60_GM001388) or (NP_bin_60_GM000286 and NP_bin_60_GM001919) or (NP_bin_60_GM000286 and NP_bin_60_GM001388 and NP_bin_60_GM001919)

11. 2-amino-4-hydroxy-6-hydroxymethyldihydropteridine diphosphokinase (HPPK)
   2 Amino 4 hydroxy 6 hydroxymethyl 7 8 dihydropteridine + ATP → 2 Amino 4 hydroxy 6 hydroxymethyl 7 8 dihydropteridine diphosphate + AMP + H+  (cytosol)
   Genes: NP_bin_60_GM000793

12. Dihydropteroate synthase (FOLD3), EC 2.5.1.15
   2 Amino 4 hydroxy 6 hydroxymethyl 7 8 dihydropteridine diphosphate + 4-Aminobenzoate → Dihydropteroate + Diphosphate  (cytosol)
   Genes: NP_bin_60_GM000904

Genes: NP_bin_60_GM000280, NP_bin_60_GM000904, NP_bin_60_GM001758, NP_bin_60_GM001148, NP_bin_60_GM001089, NP_bin_60_GM001353, NP_bin_60_GM000056, NP_bin_60_GM001388, NP_bin_60_GM000286, NP_bin_60_GM001919, NP_bin_60_GM000793, NP_bin_60_GM001571, NP_bin_60_GM001302